A KEGG organism pathway
Organism: Ruminococcus gauvreauii (Prokaryotes > Bacteria > Clostridia > Ruminococcus)
Projected from a reference pathway through KEGG orthologs, so not all of it need apply to this organism.

## Reaction sequence 1
1. Acetyl-CoA <=> Acetyl phosphate. Acetyl-CoA + Orthophosphate <=> CoA + Acetyl phosphate (R00230, EC 2.3.1.8). Catalysed by phosphate acetyltransferase: pta (NQ502_01710).
2. Acetyl phosphate <=> Acetate. ATP + Acetate <=> ADP + Acetyl phosphate (R00315, EC 2.7.2.1). Catalysed by acetate kinase: NQ502_01705.

## Reaction sequence 2 (genes listed for only part of it)
1. CO2 + D-Ribulose 1,5-bisphosphate <=> 3-Phospho-D-glycerate. Reaction R00024. No gene is listed for this step.
2. 3-Phospho-D-glycerate <=> 3-Phospho-D-glyceroyl phosphate. ATP + 3-Phospho-D-glycerate <=> ADP + 3-Phospho-D-glyceroyl phosphate (R01512, EC 2.7.2.3). Catalysed by phosphoglycerate kinase: NQ502_14430, NQ502_17765.
3. 3-Phospho-D-glyceroyl phosphate <=> D-Glyceraldehyde 3-phosphate. D-Glyceraldehyde 3-phosphate + Orthophosphate + NAD+ <=> 3-Phospho-D-glyceroyl phosphate + NADH + H+ (R01061, EC 1.2.1.12, 1.2.1.59). Catalysed by glyceraldehyde 3-phosphate dehydrogenase (phosphorylating): gap (NQ502_17760); glyceraldehyde-3-phosphate dehydrogenase (NAD(P)+) (phosphorylating): NQ502_14425. Alternatively: D-Glyceraldehyde 3-phosphate + Orthophosphate + NADP+ <=> 3-Phospho-D-glyceroyl phosphate + NADPH + H+ (R01063, EC 1.2.1.59). Catalysed by glyceraldehyde-3-phosphate dehydrogenase (NAD(P)+) (phosphorylating): NQ502_14425.
4. D-Glyceraldehyde 3-phosphate <=> Glycerone phosphate (R01015, EC 5.3.1.1). Catalysed by triosephosphate isomerase (TIM): tpiA (NQ502_17770), NQ502_18865.
5. D-Glyceraldehyde 3-phosphate + Glycerone phosphate <=> D-Fructose 1,6-bisphosphate. D-Fructose 1,6-bisphosphate <=> Glycerone phosphate + D-Glyceraldehyde 3-phosphate (R01068, EC 4.1.2.13). Catalysed by fructose-bisphosphate aldolase, class II: fba (NQ502_02885).
6. D-Fructose 1,6-bisphosphate <=> D-Fructose 6-phosphate. Reaction R00762. No gene is listed for this step.
7. D-Fructose 6-phosphate + D-Glyceraldehyde 3-phosphate <=> D-Erythrose 4-phosphate + D-Xylulose 5-phosphate (R01067, EC 2.2.1.1). Catalysed by transketolase: NQ502_09655, NQ502_09660, NQ502_14445, NQ502_14450, NQ502_16915, NQ502_16920.
8. D-Erythrose 4-phosphate + Glycerone phosphate <=> Sedoheptulose 1,7-bisphosphate. Sedoheptulose 1,7-bisphosphate <=> Glycerone phosphate + D-Erythrose 4-phosphate (R01829, EC 4.1.2.13). Catalysed by fructose-bisphosphate aldolase, class II: fba.
9. From the product of step 7: D-Erythrose 4-phosphate + D-Fructose 6-phosphate <=> Sedoheptulose 7-phosphate + D-Glyceraldehyde 3-phosphate. Reaction R08575. No gene is listed for this step.
10. From the product of step 8: Sedoheptulose 1,7-bisphosphate <=> Sedoheptulose 7-phosphate. Reaction R01845. No gene is listed for this step.
11. Sedoheptulose 7-phosphate + D-Glyceraldehyde 3-phosphate <=> D-Ribose 5-phosphate + D-Xylulose 5-phosphate (R01641, EC 2.2.1.1). Catalysed by transketolase: NQ502_09655, NQ502_09660, NQ502_14445, NQ502_14450, NQ502_16915, NQ502_16920.
12. D-Ribose 5-phosphate <=> D-Ribulose 5-phosphate (R01056, EC 5.3.1.6). Catalysed by ribose 5-phosphate isomerase A: rpiA (NQ502_02650); ribose 5-phosphate isomerase B: rpiB (NQ502_18860).
13. From the product of step 11: D-Xylulose 5-phosphate <=> D-Ribulose 5-phosphate. D-Ribulose 5-phosphate <=> D-Xylulose 5-phosphate (R01529, EC 5.1.3.1). Catalysed by ribulose-phosphate 3-epimerase: rpe (NQ502_14040).
14. D-Ribulose 5-phosphate <=> D-Ribulose 1,5-bisphosphate. Reaction R01523. No gene is listed for this step.

## Reaction sequence 3 (genes listed for only part of it)
1. beta-D-Glucose 6-phosphate <=> D-Glucono-1,5-lactone 6-phosphate. Reaction R02736 or R10907. No gene is listed for this step.
2. D-Glucono-1,5-lactone 6-phosphate <=> 6-Phospho-D-gluconate. Reaction R02035. No gene is listed for this step.
3. 6-Phospho-D-gluconate <=> D-Ribulose 5-phosphate. Reaction R01528 or R10221. No gene is listed for this step.
4. D-Ribulose 5-phosphate <=> D-Xylulose 5-phosphate. Reaction R01529 (rpe), as in step 13 of reaction sequence 2.
5. From the product of step 3: D-Ribulose 5-phosphate <=> D-Ribose 5-phosphate. Reaction R01056 (rpiA, rpiB), as in step 12 of reaction sequence 2.
6. D-Ribose 5-phosphate + D-Xylulose 5-phosphate <=> Sedoheptulose 7-phosphate + D-Glyceraldehyde 3-phosphate. Reaction R01641 (NQ502_09655, NQ502_09660, NQ502_14445, NQ502_14450, NQ502_16915, NQ502_16920), as in step 11 of reaction sequence 2.
7. Sedoheptulose 7-phosphate + D-Glyceraldehyde 3-phosphate <=> D-Erythrose 4-phosphate + D-Fructose 6-phosphate. Reaction R08575. No gene is listed for this step.
8. D-Erythrose 4-phosphate + D-Xylulose 5-phosphate <=> D-Fructose 6-phosphate + D-Glyceraldehyde 3-phosphate. Reaction R01067 (NQ502_09655, NQ502_09660, NQ502_14445, NQ502_14450, NQ502_16915, NQ502_16920), as in step 7 of reaction sequence 2.
9. D-Fructose 6-phosphate <=> alpha-D-Glucose 6-phosphate. alpha-D-Glucose 6-phosphate <=> D-Fructose 6-phosphate (R13199, EC 5.3.1.9). Catalysed by glucose-6-phosphate isomerase: NQ502_06500.
10. alpha-D-Glucose 6-phosphate <=> beta-D-Glucose 6-phosphate (R02739, EC 5.3.1.9). Catalysed by glucose-6-phosphate isomerase: NQ502_06500.

## Reaction sequence 4 (genes listed for only part of it)
1. CO2 <=> CO. CO + H2O + 2 Oxidized ferredoxin <=> CO2 + 2 Reduced ferredoxin + 2 H+ (R07157, EC 1.2.7.4). Catalysed by anaerobic carbon-monoxide dehydrogenase iron sulfur subunit: NQ502_15325; anaerobic carbon-monoxide dehydrogenase catalytic subunit: cooS (NQ502_01510), cooS (NQ502_15320).
2. From the substrate of step 1: CO2 <=> Formate. Reaction R00134 or R12754. No gene is listed for this step.
3. Formate + Tetrahydrofolate <=> 10-Formyltetrahydrofolate. Tetrahydrofolate + Formate + ATP <=> ADP + Orthophosphate + 10-Formyltetrahydrofolate (R00943, EC 6.3.4.3). Catalysed by formate--tetrahydrofolate ligase: NQ502_04500.
4. 10-Formyltetrahydrofolate <=> 5,10-Methenyltetrahydrofolate. 5,10-Methenyltetrahydrofolate + H2O <=> 10-Formyltetrahydrofolate + H+ (R01655, EC 3.5.4.9). Catalysed by methylenetetrahydrofolate dehydrogenase (NADP+) / methenyltetrahydrofolate cyclohydrolase: NQ502_01465.
5. 5,10-Methenyltetrahydrofolate <=> 5,10-Methylenetetrahydrofolate. 5,10-Methylenetetrahydrofolate + NADP+ <=> 5,10-Methenyltetrahydrofolate + NADPH (R01220, EC 1.5.1.5). Catalysed by methylenetetrahydrofolate dehydrogenase (NADP+) / methenyltetrahydrofolate cyclohydrolase: NQ502_01465.
6. 5,10-Methylenetetrahydrofolate <=> 5-Methyltetrahydrofolate. 5-Methyltetrahydrofolate + NAD+ <=> 5,10-Methylenetetrahydrofolate + NADH + H+ (R07168, EC 1.5.1.54). Catalysed by methylenetetrahydrofolate reductase (NADH): NQ502_01520.
7. CO + 5-Methyltetrahydrofolate <=> Tetrahydrofolate + Acetyl-CoA. 5-Methyltetrahydrofolate + Co(I) corrinoid protein + H+ <=> Methyl-Co(III) corrinoid protein + Tetrahydrofolate (R02289, EC 2.1.1.258). Catalysed by 5-methyltetrahydrofolate corrinoid/iron sulfur protein methyltransferase: acsE (NQ502_01485). Then: Acetyl-CoA + Co(I) corrinoid protein + H+ <=> CO + Methyl-Co(III) corrinoid protein + CoA (R08433, EC 2.3.1.169). Catalysed by acetyl-CoA synthase: acsB (NQ502_01500). Alternatively: Tetrahydrofolate + Acetyl-CoA <=> 5-Methyltetrahydrofolate + CoA + CO (R10243, EC 2.1.1.258, 2.3.1.169). Catalysed by acetyl-CoA decarbonylase/synthase, CODH/ACS complex subunit delta: acsD (NQ502_01495); acetyl-CoA decarbonylase/synthase, CODH/ACS complex subunit gamma: acsC (NQ502_01490); acetyl-CoA synthase: acsB; 5-methyltetrahydrofolate corrinoid/iron sulfur protein methyltransferase: acsE.

## Further reactions
- Acetyl-CoA <=> Malonyl-CoA. ATP + Acetyl-CoA + HCO3- <=> ADP + Orthophosphate + Malonyl-CoA (R00742, EC 6.4.1.2). Catalysed by acetyl-CoA carboxylase, biotin carboxylase subunit: NQ502_11710; acetyl-CoA carboxylase biotin carboxyl carrier protein: accB (NQ502_11700).
- Fumarate <=> (S)-Malate. (S)-Malate <=> Fumarate + H2O (R01082, EC 4.2.1.2). Catalysed by fumarate hydratase subunit alpha: NQ502_09115; fumarate hydratase subunit beta: NQ502_09120.
- 4-Hydroxybutyryl-CoA <=> Crotonoyl-CoA. 4-Hydroxybutyryl-CoA <=> Crotonoyl-CoA + H2O (R10782, EC 4.2.1.120). Catalysed by 4-hydroxybutyryl-CoA dehydratase / vinylacetyl-CoA-Delta-isomerase: NQ502_13955, NQ502_18195.
- Acetoacetyl-CoA <=> Acetyl-CoA. 2 Acetyl-CoA <=> CoA + Acetoacetyl-CoA (R00238, EC 2.3.1.9). Catalysed by acetyl-CoA C-acetyltransferase: NQ502_13965.
- Acetaldehyde <=> Acetyl-CoA. Acetaldehyde + CoA + NAD+ <=> Acetyl-CoA + NADH + H+ (R00228, EC 1.2.1.10). Catalysed by acetaldehyde dehydrogenase (acetylating): NQ502_05390, NQ502_07585.
- Acetyl-CoA <=> Pyruvate. 2 Reduced ferredoxin + Acetyl-CoA + CO2 + 2 H+ <=> 2 Oxidized ferredoxin + Pyruvate + CoA (R01196, EC 1.2.7.1). Catalysed by pyruvate-ferredoxin/flavodoxin oxidoreductase: nifJ (NQ502_13840), nifJ (NQ502_16135).
- Acetyl-CoA <=> Pyruvate. Pyruvate + CoA + Oxidized flavodoxin <=> Acetyl-CoA + CO2 + Reduced flavodoxin (R10866, EC 1.2.8.1). Catalysed by pyruvate-ferredoxin/flavodoxin oxidoreductase: nifJ.
- Pyruvate <=> Phosphoenolpyruvate. ATP + Pyruvate + Orthophosphate <=> AMP + Phosphoenolpyruvate + Diphosphate (R00206, EC 2.7.9.1). Catalysed by pyruvate, orthophosphate dikinase: ppdK (NQ502_08375), ppdK (NQ502_16845).
- Pyruvate <=> Oxaloacetate. ATP + Pyruvate + HCO3- <=> ADP + Orthophosphate + Oxaloacetate (R00344, EC 6.4.1.1). Catalysed by pyruvate carboxylase: NQ502_13175, NQ502_13820.
- 2-Oxoglutarate <=> Isocitrate. Isocitrate + NADP+ <=> 2-Oxoglutarate + CO2 + NADPH + H+ (R00267, EC 1.1.1.42). Catalysed by isocitrate dehydrogenase: NQ502_00210.
- Isocitrate <=> cis-Aconitate. Isocitrate <=> cis-Aconitate + H2O (R01900, EC 4.2.1.3). Catalysed by aconitate hydratase: NQ502_06465.
- cis-Aconitate <=> Citrate. Citrate <=> cis-Aconitate + H2O (R01325, EC 4.2.1.3). Catalysed by aconitate hydratase: NQ502_06465.
- Oxaloacetate + Acetyl-CoA <=> Citrate. Citrate + CoA <=> Acetyl-CoA + H2O + Oxaloacetate (R00351, EC 2.3.3.1, 2.3.3.5). Catalysed by citrate synthase: NQ502_14300, NQ502_15080.
- Isocitrate <=> Oxalosuccinate. Isocitrate + NADP+ <=> Oxalosuccinate + NADPH + H+ (R01899, EC 1.1.1.42). Catalysed by isocitrate dehydrogenase: NQ502_00210.
- Oxalosuccinate <=> 2-Oxoglutarate. Oxalosuccinate <=> 2-Oxoglutarate + CO2 (R00268, EC 1.1.1.42). Catalysed by isocitrate dehydrogenase: NQ502_00210.
- 2-Oxoglutarate <=> L-Glutamate. L-Glutamate + NADP+ + H2O <=> 2-Oxoglutarate + Ammonia + NADPH + H+ (R00248, EC 1.4.1.13, 1.4.1.3, 1.4.1.4). Catalysed by glutamate dehydrogenase (NAD(P)+): NQ502_08345, NQ502_12045; glutamate dehydrogenase (NADP+): gdhA (NQ502_08840); glutamate synthase (NADPH) small chain: gltA (NQ502_00135), NQ502_17405.
- Glycine <=> L-Serine. 5,10-Methylenetetrahydrofolate + Glycine + H2O <=> Tetrahydrofolate + L-Serine (R00945, EC 2.1.2.1). Catalysed by glycine hydroxymethyltransferase: NQ502_04880.
- Hydroxypyruvate <=> D-Glycerate. D-Glycerate + NAD+ <=> Hydroxypyruvate + NADH + H+ (R01388, EC 1.1.1.29). Catalysed by glycerate dehydrogenase: NQ502_16690, NQ502_17605.
- D-Glycerate <=> 2-Phospho-D-glycerate. D-Glycerate + ATP <=> 2-Phospho-D-glycerate + ADP (R08572, EC 2.7.1.165). Catalysed by glycerate 2-kinase: NQ502_17615.
- 2-Phospho-D-glycerate <=> Phosphoenolpyruvate. 2-Phospho-D-glycerate <=> Phosphoenolpyruvate + H2O (R00658, EC 4.2.1.11). Catalysed by enolase 1/2/3: eno (NQ502_17870).
- (3S)-3-Hydroxyadipyl-CoA <=> 3-Oxoadipyl-CoA. (3S)-3-Hydroxyadipyl-CoA + NAD+ <=> 3-Oxoadipyl-CoA + NADH + H+ (R06941, EC 1.1.1.157). Catalysed by 3-hydroxybutyryl-CoA dehydrogenase: NQ502_13930.
- CO2 <=> Formylmethanofuran. Formylmethanofuran + 2 Oxidized ferredoxin + H2O <=> Methanofuran + 2 Reduced ferredoxin + CO2 + 2 H+ (R03015, EC 1.2.7.12). Catalysed by formylmethanofuran dehydrogenase subunit E: NQ502_11075.
- Acetyl-CoA <=> 5-Methyl-5,6,7,8-tetrahydromethanopterin. Acetyl-CoA + 5,6,7,8-Tetrahydromethanopterin <=> CoA + 5-Methyl-5,6,7,8-tetrahydromethanopterin + CO (R09096). Catalysed by acetyl-CoA decarbonylase/synthase, CODH/ACS complex subunit delta: acsD; acetyl-CoA decarbonylase/synthase, CODH/ACS complex subunit gamma: acsC.
- L-Aspartate <=> 4-Phospho-L-aspartate. ATP + L-Aspartate <=> ADP + 4-Phospho-L-aspartate (R00480, EC 2.7.2.4). Catalysed by aspartate kinase: NQ502_02880.
- 4-Phospho-L-aspartate <=> L-Aspartate 4-semialdehyde. L-Aspartate 4-semialdehyde + Orthophosphate + NADP+ <=> 4-Phospho-L-aspartate + NADPH + H+ (R02291, EC 1.2.1.11). Catalysed by aspartate-semialdehyde dehydrogenase: asd (NQ502_18310).
- L-Ribulose 5-phosphate <=> D-Xylulose 5-phosphate (R05850, EC 5.1.3.4). Catalysed by L-ribulose-5-phosphate 4-epimerase: araD (NQ502_15460).
- D-Fructose 6-phosphate <=> D-Fructose 1,6-bisphosphate. ATP + D-Fructose 6-phosphate <=> ADP + D-Fructose 1,6-bisphosphate (R00756, EC 2.7.1.11). Catalysed by 6-phosphofructokinase 1: pfkA (NQ502_09695); ATP-dependent phosphofructokinase / diphosphate-dependent phosphofructokinase: NQ502_05075, NQ502_16840.
- Oxaloacetate <=> Phosphoenolpyruvate. ATP + Oxaloacetate <=> ADP + Phosphoenolpyruvate + CO2 (R00341, EC 4.1.1.49). Catalysed by phosphoenolpyruvate carboxykinase (ATP): pckA (NQ502_18545).
- CO <=> Acetyl-CoA. Acetyl-CoA + Tetrahydrosarcinapterin <=> CoA + 5-Methyl-H4SPT + CO (R10219). Catalysed by acetyl-CoA decarbonylase/synthase, CODH/ACS complex subunit delta: acsD; acetyl-CoA decarbonylase/synthase, CODH/ACS complex subunit gamma: acsC.
- Acetaldehyde <=> Acetate. Acetaldehyde + NAD+ + H2O <=> Acetate + NADH + H+ (R00710, EC 1.2.1.3). Catalysed by aldehyde dehydrogenase (NAD+): NQ502_14925.
- Glycolate <=> Glyoxylate. Glycolate + Oxygen <=> Glyoxylate + Hydrogen peroxide (R00475, EC 1.1.3.15). Catalysed by glycolate dehydrogenase FAD-linked subunit: NQ502_07735, NQ502_09735.
- Glycolate <=> Glyoxylate. Glycolate + Acceptor <=> Glyoxylate + Reduced acceptor (R00476, EC 1.1.99.14). Catalysed by glycolate dehydrogenase FAD-linked subunit: NQ502_07735, NQ502_09735.
- Glycolate <=> Glyoxylate. Glycolate + NAD+ <=> Glyoxylate + NADH + H+ (R00717, EC 1.1.1.29). Catalysed by glycerate dehydrogenase: NQ502_16690, NQ502_17605.
- Pyruvate <=> Phosphoenolpyruvate. ATP + Pyruvate <=> ADP + Phosphoenolpyruvate (R00200, EC 2.7.1.40). Catalysed by pyruvate kinase: pyk (NQ502_01870).
- Phosphonoacetaldehyde <=> Acetaldehyde. Phosphonoacetaldehyde + H2O <=> Acetaldehyde + Orthophosphate (R00747, EC 3.11.1.1). Catalysed by phosphonoacetaldehyde hydrolase: NQ502_16440.
- Pyruvate <=> Acetyl-CoA. Pyruvate + CoA + NAD+ <=> Acetyl-CoA + CO2 + NADH + H+ (R00209, EC 1.2.1.104). Catalysed by dihydrolipoyl dehydrogenase: lpdA (NQ502_13140).
- Pyruvate <=> Acetyl-CoA. Acetyl-CoA + Formate <=> CoA + Pyruvate (R00212, EC 2.3.1.54). Catalysed by formate C-acetyltransferase: pflB (NQ502_02210).
- (S)-3-Hydroxybutanoyl-CoA <=> Acetoacetyl-CoA. (S)-3-Hydroxybutanoyl-CoA + NADP+ <=> Acetoacetyl-CoA + NADPH + H+ (R01976, EC 1.1.1.157). Catalysed by 3-hydroxybutyryl-CoA dehydrogenase: NQ502_13930.
- L-Glutamate <=> L-Glutamine. 2 L-Glutamate + 2 Oxidized ferredoxin <=> L-Glutamine + 2-Oxoglutarate + 2 Reduced ferredoxin + 2 H+ (R00021, EC 1.4.7.1). Catalysed by glutamate synthase (ferredoxin): gltB (NQ502_17400).
- L-Glutamate <=> L-Glutamine. 2 L-Glutamate + NADP+ <=> L-Glutamine + 2-Oxoglutarate + NADPH + H+ (R00114, EC 1.4.1.13). Catalysed by glutamate synthase (NADPH) small chain: gltA, NQ502_17405.
- L-Glutamate <=> 2-Oxoglutarate. L-Glutamate + NAD+ + H2O <=> 2-Oxoglutarate + Ammonia + NADH + H+ (R00243, EC 1.4.1.3). Catalysed by glutamate dehydrogenase (NAD(P)+): NQ502_08345, NQ502_12045.
- 2-Oxoglutarate <=> Succinyl-CoA. 2-Oxoglutarate + CoA + NAD+ <=> Succinyl-CoA + CO2 + NADH + H+ (R08549, EC 1.2.1.105). Catalysed by dihydrolipoyl dehydrogenase: lpdA.
- L-Glutamate <=> L-Glutamyl-tRNA(Glu). tRNA(Glu) + L-Glutamate + ATP <=> L-Glutamyl-tRNA(Glu) + Diphosphate + AMP (R05578, EC 6.1.1.17). Catalysed by glutamyl-tRNA synthetase: gltX (NQ502_02170).
- (S)-4-Amino-5-oxopentanoate <=> 5-Aminolevulinate. 5-Aminolevulinate <=> (S)-4-Amino-5-oxopentanoate (R02272, EC 5.4.3.8). Catalysed by glutamate-1-semialdehyde 2,1-aminomutase: hemL (NQ502_01280).
- 5-Aminolevulinate <=> Porphobilinogen. 2 5-Aminolevulinate <=> Porphobilinogen + 2 H2O (R00036, EC 4.2.1.24). Catalysed by porphobilinogen synthase: hemB (NQ502_01285).
- Porphobilinogen <=> Hydroxymethylbilane. 4 Porphobilinogen + H2O <=> Hydroxymethylbilane + 4 Ammonia (R00084, EC 2.5.1.61). Catalysed by hydroxymethylbilane synthase: hemC (NQ502_01295).
- Hydroxymethylbilane <=> Uroporphyrinogen III. Hydroxymethylbilane <=> Uroporphyrinogen III + H2O (R03165, EC 4.2.1.75). Catalysed by uroporphyrinogen III methyltransferase / synthase: cobA (NQ502_01290).
- Uroporphyrinogen III <=> Precorrin 2. 2 S-Adenosyl-L-methionine + Uroporphyrinogen III <=> 2 S-Adenosyl-L-homocysteine + Precorrin 2 (R03194, EC 2.1.1.107). Catalysed by uroporphyrinogen III methyltransferase / synthase: cobA.
- 3-Phospho-D-glycerate <=> 3-Phosphonooxypyruvate. 3-Phospho-D-glycerate + NAD+ <=> 3-Phosphonooxypyruvate + NADH + H+ (R01513, EC 1.1.1.95). Catalysed by D-3-phosphoglycerate dehydrogenase / 2-oxoglutarate reductase: NQ502_18070.
- Glycerone phosphate <=> Methylglyoxal. Glycerone phosphate <=> Methylglyoxal + Orthophosphate (R01016, EC 4.2.3.3). Catalysed by methylglyoxal synthase: NQ502_00925.
- D-Fructose 6-phosphate <=> D-Fructose 1,6-bisphosphate. Diphosphate + D-Fructose 6-phosphate <=> Orthophosphate + D-Fructose 1,6-bisphosphate (R00764, EC 2.7.1.90). Catalysed by ATP-dependent phosphofructokinase / diphosphate-dependent phosphofructokinase: NQ502_05075, NQ502_16840.
- D-Ribose 5-phosphate <=> 5-Phospho-alpha-D-ribose 1-diphosphate. ATP + D-Ribose 5-phosphate <=> AMP + 5-Phospho-alpha-D-ribose 1-diphosphate (R01049, EC 2.7.6.1). Catalysed by ribose-phosphate pyrophosphokinase: NQ502_01560, NQ502_05285.
- Glutaconyl-1-CoA <=> Crotonoyl-CoA. Glutaconyl-1-CoA <=> Crotonoyl-CoA + CO2 (R03028, EC 1.3.8.6, 7.2.4.5). Catalysed by carboxybiotin decarboxylase: NQ502_01170.
- D-Lysine <=> 6-Amino-2-oxohexanoate. D-Lysine + 2-Oxo acid <=> 6-Amino-2-oxohexanoate + D-Amino acid (R02851, EC 2.6.1.21). Catalysed by D-alanine transaminase: NQ502_06370.
- L-Serine <=> O-Acetyl-L-serine. L-Serine + Acetyl-CoA <=> O-Acetyl-L-serine + CoA (R00586, EC 2.3.1.30). Catalysed by serine O-acetyltransferase: NQ502_04695.
- Hydrogen sulfide + O-Acetyl-L-serine <=> Acetate + L-Cysteine. O-Acetyl-L-serine + Hydrogen sulfide <=> L-Cysteine + Acetate (R00897, EC 2.5.1.47). Catalysed by cysteine synthase: cysK (NQ502_04915), cysK (NQ502_15290).
- L-Serine <=> 5,10-Methylenetetrahydromethanopterin. L-Serine + 5,6,7,8-Tetrahydromethanopterin <=> 5,10-Methylenetetrahydromethanopterin + Glycine + H2O (R09099, EC 2.1.2.1). Catalysed by glycine hydroxymethyltransferase: NQ502_04880.
- 2-Phospho-D-glycerate <=> 3-Phospho-D-glycerate (R01518, EC 5.4.2.12). Catalysed by 2,3-bisphosphoglycerate-independent phosphoglycerate mutase: gpmI (NQ502_17860); 2,3-bisphosphoglycerate-independent phosphoglycerate mutase: NQ502_06190.
- alpha-D-Glucose 6-phosphate <=> beta-D-Fructose 6-phosphate (R02740, EC 5.3.1.9). Catalysed by glucose-6-phosphate isomerase: NQ502_06500.
- Formylmethanofuran <=> Formate. Formylmethanofuran + H2O <=> Formate + Methanofuran (R08060, EC 1.2.7.12). Catalysed by formylmethanofuran dehydrogenase subunit E: NQ502_11075.
- S-(Hydroxymethyl)glutathione <=> S-Formylglutathione. S-(Hydroxymethyl)glutathione + NAD+ <=> S-Formylglutathione + NADH + H+ (R06983, EC 1.1.1.284). Catalysed by S-(hydroxymethyl)glutathione dehydrogenase / alcohol dehydrogenase: NQ502_03820.
- Methylamine <=> N-Methyl-L-glutamate. Methylamine + L-Glutamate <=> Ammonia + N-Methyl-L-glutamate (R01586, EC 2.1.1.21). Catalysed by methylamine---glutamate N-methyltransferase subunit C: NQ502_14135.
- L-Aspartate 4-semialdehyde <=> (2S,4S)-4-Hydroxy-2,3,4,5-tetrahydrodipicolinate. L-Aspartate 4-semialdehyde + Pyruvate <=> (2S,4S)-4-Hydroxy-2,3,4,5-tetrahydrodipicolinate + H2O (R10147, EC 4.3.3.7). Catalysed by 4-hydroxy-tetrahydrodipicolinate synthase: dapA (NQ502_09265), dapA (NQ502_11640).
- Ammonia <=> L-Glutamine. ATP + L-Glutamate + Ammonia <=> ADP + Orthophosphate + L-Glutamine (R00253, EC 6.3.1.2). Catalysed by glutamine synthetase: NQ502_04060, glnA (NQ502_06270), glnA (NQ502_12360).
- Carbamoyl phosphate <=> Ammonia + CO2. ATP + Ammonia + HCO3- <=> ADP + Carbamoyl phosphate + H2O (R00150, EC 2.7.2.2). Catalysed by carbamate kinase: NQ502_13810.
- (R)-Lactate <=> Pyruvate. (R)-Lactate + NAD+ <=> Pyruvate + NADH + H+ (R00704, EC 1.1.1.28). Catalysed by D-lactate dehydrogenase: NQ502_09405.
- Ethanol <=> Acetaldehyde. Ethanol + NAD+ <=> Acetaldehyde + NADH + H+ (R00754, EC 1.1.1.1). Catalysed by S-(hydroxymethyl)glutathione dehydrogenase / alcohol dehydrogenase: NQ502_03820.
- D-Fructose <=> D-Fructose 1-phosphate. ATP + D-Fructose <=> ADP + D-Fructose 1-phosphate (R00866, EC 2.7.1.3). Catalysed by ketohexokinase: NQ502_10855.
- D-Fructose 1-phosphate <=> Glycerone phosphate. D-Fructose 1-phosphate <=> Glycerone phosphate + D-Glyceraldehyde (R02568, EC 4.1.2.13). Catalysed by fructose-bisphosphate aldolase, class II: fba.
- alpha-D-Glucose <=> beta-D-Glucose (R01602, EC 5.1.3.3). Catalysed by aldose 1-epimerase: NQ502_16000.
- beta-D-Glucose <=> beta-D-Glucose 6-phosphate. ATP + beta-D-Glucose <=> ADP + beta-D-Glucose 6-phosphate (R01600, EC 2.7.1.2). Catalysed by glucokinase: NQ502_12240.
- alpha-D-Glucose <=> alpha-D-Glucose 6-phosphate. ATP + alpha-D-Glucose <=> ADP + alpha-D-Glucose 6-phosphate (R01786, EC 2.7.1.2). Catalysed by glucokinase: NQ502_12240.
- D-Glucose 1-phosphate <=> alpha-D-Glucose 6-phosphate (R00959, EC 5.4.2.2). Catalysed by phosphoglucomutase: NQ502_11915.
- Butanal <=> Butanoyl-CoA. Butanal + CoA + NAD+ <=> Butanoyl-CoA + NADH + H+ (R01172, EC 1.2.1.10). Catalysed by acetaldehyde dehydrogenase (acetylating): NQ502_05390, NQ502_07585.
- Butanoyl-CoA <=> Crotonoyl-CoA. Butanoyl-CoA + FAD <=> FADH2 + Crotonoyl-CoA (R01175, EC 1.3.8.1). Catalysed by butyryl-CoA dehydrogenase: NQ502_18165, NQ502_18180.
- myo-Inositol <=> 2,4,6/3,5-Pentahydroxycyclohexanone. myo-Inositol + NAD+ <=> 2,4,6/3,5-Pentahydroxycyclohexanone + NADH + H+ (R01183, EC 1.1.1.18). Catalysed by myo-inositol 2-dehydrogenase / D-chiro-inositol 1-dehydrogenase: iolG (NQ502_02370), NQ502_03190, iolG (NQ502_03465), NQ502_05805, NQ502_06305, NQ502_07180, iolG (NQ502_12135), iolG (NQ502_12530), NQ502_13305, iolG (NQ502_15610), NQ502_16065, NQ502_16615.
- 2,4,6/3,5-Pentahydroxycyclohexanone <=> 3D-3,5/4-Trihydroxycyclohexane-1,2-dione. 2,4,6/3,5-Pentahydroxycyclohexanone <=> 3D-3,5/4-Trihydroxycyclohexane-1,2-dione + H2O (R02782, EC 4.2.1.44). Catalysed by inosose dehydratase: NQ502_03460, NQ502_06320, iolE (NQ502_13315), NQ502_18100.
- 3D-3,5/4-Trihydroxycyclohexane-1,2-dione <=> 5-Deoxy-D-glucuronate. 3D-3,5/4-Trihydroxycyclohexane-1,2-dione + H2O <=> 5-Deoxy-D-glucuronate (R08603, EC 3.7.1.22). Catalysed by 3D-(3,5/4)-trihydroxycyclohexane-1,2-dione acylhydrolase (decyclizing): iolD (NQ502_13290).
- 5-Deoxy-D-glucuronate <=> 2-Deoxy-5-keto-D-gluconic acid (R08503, EC 5.3.1.30). Catalysed by 5-deoxy-glucuronate isomerase: NQ502_10985, NQ502_13295, NQ502_16450.
- 2-Deoxy-5-keto-D-gluconic acid <=> 2-Deoxy-5-keto-D-gluconic acid 6-phosphate. 2-Deoxy-5-keto-D-gluconic acid + ATP <=> 2-Deoxy-5-keto-D-gluconic acid 6-phosphate + ADP (R05661, EC 2.7.1.92). Catalysed by 5-dehydro-2-deoxygluconokinase: iolC (NQ502_14630).
- O-Phospho-L-homoserine <=> L-Threonine. O-Phospho-L-homoserine + H2O <=> L-Threonine + Orthophosphate (R01466, EC 4.2.3.1). Catalysed by threonine synthase: thrC (NQ502_18520).
- L-Threonine <=> Glycine. L-Threonine <=> Glycine + Acetaldehyde (R00751, EC 4.1.2.48). Catalysed by threonine aldolase: NQ502_09360.
- L-Homoserine <=> L-Aspartate 4-semialdehyde. L-Homoserine + NAD+ <=> L-Aspartate 4-semialdehyde + NADH + H+ (R01773, EC 1.1.1.3). Catalysed by homoserine dehydrogenase: NQ502_06195.
- L-Homoserine <=> L-Aspartate 4-semialdehyde. L-Homoserine + NADP+ <=> L-Aspartate 4-semialdehyde + NADPH + H+ (R01775, EC 1.1.1.3). Catalysed by homoserine dehydrogenase: NQ502_06195.
- L-Homoserine <=> O-Succinyl-L-homoserine. Succinyl-CoA + L-Homoserine <=> CoA + O-Succinyl-L-homoserine (R01777, EC 2.3.1.46). Catalysed by homoserine O-succinyltransferase/O-acetyltransferase: metA (NQ502_15965).
- (S)-Lactate <=> Pyruvate. (S)-Lactate + NAD+ <=> Pyruvate + NADH + H+ (R00703, EC 1.1.1.27). Catalysed by L-lactate dehydrogenase: NQ502_02830.
- LL-2,6-Diaminoheptanedioate <=> meso-2,6-Diaminoheptanedioate (R02735, EC 5.1.1.7). Catalysed by diaminopimelate epimerase: dapF (NQ502_06260).
- meso-2,6-Diaminoheptanedioate <=> L-Lysine. meso-2,6-Diaminoheptanedioate <=> L-Lysine + CO2 (R00451, EC 4.1.1.20). Catalysed by diaminopimelate decarboxylase: NQ502_01865.
- 2-Carboxy-2,5-dihydro-5-oxofuran-2-acetate <=> 2-Oxo-2,3-dihydrofuran-5-acetate. 2-Carboxy-2,5-dihydro-5-oxofuran-2-acetate <=> 2-Oxo-2,3-dihydrofuran-5-acetate + CO2 (R03470, EC 4.1.1.44). Catalysed by 4-carboxymuconolactone decarboxylase: NQ502_04750.
- D-Allose 6-phosphate <=> D-Allulose 6-phosphate (R09030, EC 5.3.1.6). Catalysed by ribose 5-phosphate isomerase B: rpiB.
- 2-Aminoethylphosphonate <=> Phosphonoacetaldehyde. 2-Aminoethylphosphonate + Pyruvate <=> Phosphonoacetaldehyde + L-Alanine (R04152, EC 2.6.1.37). Catalysed by 2-aminoethylphosphonate-pyruvate transaminase: phnW (NQ502_16435).
- O-Phospho-L-serine <=> 3-Phosphonooxypyruvate. O-Phospho-L-serine + 2-Oxoglutarate <=> 3-Phosphonooxypyruvate + L-Glutamate (R04173, EC 2.6.1.52). Catalysed by phosphoserine aminotransferase: serC (NQ502_18065).
- 2,3,4,5-Tetrahydrodipicolinate <=> (2S,4S)-4-Hydroxy-2,3,4,5-tetrahydrodipicolinate. 2,3,4,5-Tetrahydrodipicolinate + NAD+ + H2O <=> (2S,4S)-4-Hydroxy-2,3,4,5-tetrahydrodipicolinate + NADH + H+ (R04198, EC 1.17.1.8). Catalysed by 4-hydroxy-tetrahydrodipicolinate reductase: dapB (NQ502_11645).
- 2,3,4,5-Tetrahydrodipicolinate <=> (2S,4S)-4-Hydroxy-2,3,4,5-tetrahydrodipicolinate. 2,3,4,5-Tetrahydrodipicolinate + NADP+ + H2O <=> (2S,4S)-4-Hydroxy-2,3,4,5-tetrahydrodipicolinate + NADPH + H+ (R04199, EC 1.17.1.8). Catalysed by 4-hydroxy-tetrahydrodipicolinate reductase: dapB.
- N-Succinyl-LL-2,6-diaminoheptanedioate <=> N-Succinyl-2-L-amino-6-oxoheptanedioate. N-Succinyl-LL-2,6-diaminoheptanedioate + 2-Oxoglutarate <=> N-Succinyl-2-L-amino-6-oxoheptanedioate + L-Glutamate (R04475, EC 2.6.1.17). Catalysed by acetylornithine/N-succinyldiaminopimelate aminotransferase: NQ502_13355.
- Chloroacetaldehyde <=> Chloroacetic acid. Chloroacetaldehyde + NAD+ + H2O <=> Chloroacetic acid + NADH + H+ (R05286, EC 1.2.1.3). Catalysed by aldehyde dehydrogenase (NAD+): NQ502_14925.
- trans-3-Chloro-2-propene-1-ol <=> trans-3-Chloroallyl aldehyde. trans-3-Chloro-2-propene-1-ol + NAD+ <=> trans-3-Chloroallyl aldehyde + NADH + H+ (R05233, EC 1.1.1.1). Catalysed by S-(hydroxymethyl)glutathione dehydrogenase / alcohol dehydrogenase: NQ502_03820.
- trans-3-Chloroallyl aldehyde <=> trans-3-Chloroacrylic acid. trans-3-Chloroallyl aldehyde + H2O <=> trans-3-Chloroacrylic acid + 2 H+ (R05237, EC 1.2.1.3). Catalysed by aldehyde dehydrogenase (NAD+): NQ502_14925.
- cis-3-Chloro-2-propene-1-ol <=> cis-3-Chloroallyl aldehyde. cis-3-Chloro-2-propene-1-ol + NAD+ <=> cis-3-Chloroallyl aldehyde + NADH + H+ (R05234, EC 1.1.1.1). Catalysed by S-(hydroxymethyl)glutathione dehydrogenase / alcohol dehydrogenase: NQ502_03820.
- cis-3-Chloroallyl aldehyde <=> cis-3-Chloroacrylic acid. cis-3-Chloroallyl aldehyde + H2O <=> cis-3-Chloroacrylic acid + 2 H+ (R05238, EC 1.2.1.3). Catalysed by aldehyde dehydrogenase (NAD+): NQ502_14925.
- Phenylpropanoate <=> trans-Cinnamate. Phenylpropanoate + NAD+ <=> trans-Cinnamate + NADH + H+ (R02252, EC 1.3.1.31). Catalysed by 2-enoate reductase: NQ502_17495.
- Lactoyl-CoA <=> (S)-Lactate. Lactoyl-CoA + Acetate <=> (S)-Lactate + Acetyl-CoA (R05508, EC 2.8.3.1). Catalysed by propionate CoA-transferase: NQ502_02315.
- 1-Hydroxymethylnaphthalene <=> 1-Naphthaldehyde. 1-Hydroxymethylnaphthalene + NAD+ <=> 1-Naphthaldehyde + NADH + H+ (R06917, EC 1.1.1.1). Catalysed by S-(hydroxymethyl)glutathione dehydrogenase / alcohol dehydrogenase: NQ502_03820.
- (2-Naphthyl)methanol <=> 2-Naphthaldehyde. (2-Naphthyl)methanol + NAD+ <=> 2-Naphthaldehyde + NADH + H+ (R06927, EC 1.1.1.1). Catalysed by S-(hydroxymethyl)glutathione dehydrogenase / alcohol dehydrogenase: NQ502_03820.
- 2,4-Diamino-6-nitrotoluene <=> 2,4-Diamino-6-hydroxylaminotoluene (R08034, EC 1.2.7.4). Catalysed by anaerobic carbon-monoxide dehydrogenase iron sulfur subunit: NQ502_15325; anaerobic carbon-monoxide dehydrogenase catalytic subunit: cooS.
- 1D-chiro-Inositol <=> 1-Keto-D-chiro-inositol. 1D-chiro-Inositol + NAD+ <=> 1-Keto-D-chiro-inositol + NADH + H+ (R09951, EC 1.1.1.369). Catalysed by myo-inositol 2-dehydrogenase / D-chiro-inositol 1-dehydrogenase: iolG, NQ502_03190, NQ502_05805, NQ502_06305, NQ502_07180, NQ502_13305, NQ502_16065, NQ502_16615.
- 1-Keto-D-chiro-inositol <=> 2,4,6/3,5-Pentahydroxycyclohexanone (R09952, EC 5.3.99.11). Catalysed by 2-keto-myo-inositol isomerase: NQ502_11405, NQ502_13310.

Name of this pathway: Microbial metabolism in diverse environments - Ruminococcus gauvreauii
KEGG pathway rgv01120
Class: Pathway map

## Modules complete in this genome
- Phosphate acetyltransferase-acetate kinase pathway, acetyl-CoA => acetate (M00579)

## Related pathways
- Glycolysis / Gluconeogenesis; Citrate cycle (TCA cycle); Pentose phosphate pathway; Fructose and mannose metabolism; Ascorbate and aldarate metabolism; Purine metabolism; Glycine, serine and threonine metabolism; Lysine biosynthesis; Lysine degradation; Tyrosine metabolism; Phenylalanine metabolism; Benzoate degradation; Phosphonate and phosphinate metabolism; Inositol phosphate metabolism; Pyruvate metabolism; Chloroalkane and chloroalkene degradation; Naphthalene degradation; Glyoxylate and dicarboxylate metabolism; Methane metabolism; Carbon fixation by Calvin cycle; Other carbon fixation pathways; Vitamin B6 metabolism; Nicotinate and nicotinamide metabolism; Nitrogen metabolism; Sulfur metabolism
